One carbon pool by folate in an organism or community that the file does not name
Subsystem of Escherichia_50 (cgj-tang/MAMBO_MCMC_run), a genome-scale metabolic model of an organism or community that the file does not name. It holds 7 reactions and 5 genes.
The model file names no subsystems; reactions are grouped by the subsystem or pathway that their identifiers have in BiGG, VMH, KEGG or MetaCyc, so a group may be only a fragment of its pathway.

reaction | equation | compartment | EC | gene rule | PMID
5-methyltetrahydrofolate:NADP+ oxidoreductase | NADP + 5-Methyltetrahydrofolate ⇌ NADPH + H+ + 5-10-Methylenetetrahydrofolate | cytosol_0 | 1.5.1.20 | kb|g.3211.peg.1860 | -
5-methyltetrahydrofolate:NAD+ oxidoreductase | NAD + 5-Methyltetrahydrofolate ⇌ NADH + H+ + 5-10-Methylenetetrahydrofolate | cytosol_0 | 1.5.1.20 | kb|g.3211.peg.1860 | -
5,10-methylenetetrahydrofolate:NADP+ oxidoreductase | NADP + 5-10-Methylenetetrahydrofolate ⇌ NADPH + 5-10-Methenyltetrahydrofolate | cytosol_0 | 1.5.1.5 | (kb|g.3211.peg.272) and (kb|g.3211.peg.272) | -
5,10-Methenyltetrahydrofolate 5-hydrolase(decyclizing) | H2O + 5-10-Methenyltetrahydrofolate ⇌ H+ + 10-Formyltetrahydrofolate | cytosol_0 | 3.5.4.9 | (kb|g.3211.peg.272) and (kb|g.3211.peg.272) | -
5-Formyltetrahydrofolate cyclo-ligase (ADP-forming) | ATP + 5-Formyltetrahydrofolate → ADP + Phosphate + 5-10-Methenyltetrahydrofolate | cytosol_0 | 6.3.3.2 | kb|g.3211.peg.2623 | -
5,6,7,8-Tetrahydrofolate:NADP+ oxidoreductase | NADP + Tetrahydrofolate ⇌ NADPH + H+ + Dihydrofolate | cytosol_0 | 1.5.1.3 | (kb|g.3211.peg.1475) or (kb|g.3211.peg.4703) | -
Dihydrofolate:NADP+ oxidoreductase | NADP + Dihydrofolate ⇌ NADPH + H+ + Folate | cytosol_0 | 1.5.1.3 | (kb|g.3211.peg.1475) or (kb|g.3211.peg.4703) | -